Pathway: Metabolic pathways - Guillardia theta (part 5 of 8)
KEGG pathway gtt01100
Organism: Guillardia theta (Eukaryotes > Protists > other Eukaryota > Cryptomonads)
Genes are placed on KEGG's reference pathway by orthology. The organism may not use every step.

[Phosphatidylethanolamine (PE) biosynthesis, ethanolamine => PE (module M00092, partly present)]
Step 3: CDP-ethanolamine <=> Phosphatidylethanolamine. CDP-ethanolamine + 1,2-Diacyl-sn-glycerol <=> CMP + Phosphatidylethanolamine (R02057, EC 2.7.8.1). Catalysed by ethanolaminephosphotransferase: GUITHDRAFT_163546.

[Ceramide biosynthesis (module M00094, partly present)]
Step 1: Palmitoyl-CoA + L-Serine <=> 3-Dehydrosphinganine. Palmitoyl-CoA + L-Serine <=> 3-Dehydrosphinganine + CoA + CO2 (R01281, EC 2.3.1.50). Catalysed by serine palmitoyltransferase: GUITHDRAFT_166441, GUITHDRAFT_98377.
Step 2: 3-Dehydrosphinganine <=> Sphinganine. Reaction R02978. No gene is listed for this step.
Step 3: Sphinganine <=> Dihydroceramide. Reaction R06517. No gene is listed for this step.
Step 4: Dihydroceramide <=> N-Acylsphingosine. Dihydroceramide + 2 Ferrocytochrome b5 + Oxygen + 2 H+ <=> N-Acylsphingosine + 2 Ferricytochrome b5 + 2 H2O (R06519, EC 1.14.19.17). Catalysed by sphingolipid 4-desaturase/C4-monooxygenase: GUITHDRAFT_83878.

[Glycogen degradation, glycogen => glucose-6P (module M00855, partly present)]
Step 1: Starch <=> D-Glucose 1-phosphate. Starch + Orthophosphate <=> Amylose + D-Glucose 1-phosphate (R02111, EC 2.4.1.1). Catalysed by glycogen phosphorylase: GUITHDRAFT_81580, GUITHDRAFT_99268; 4-alpha-glucanotransferase: GUITHDRAFT_101143, GUITHDRAFT_103520, GUITHDRAFT_145761, GUITHDRAFT_163686.
Step 2: D-Glucose 1-phosphate <=> D-Glucose 6-phosphate (R08639, EC 5.4.2.2). Catalysed by phosphoglucomutase: GUITHDRAFT_157816, GUITHDRAFT_159531.

[Further reactions]
* Cycloartenol <=> 24-Methylidenecycloartanol. Cycloartenol + S-Adenosyl-L-methionine <=> 24-Methylidenecycloartanol + S-Adenosyl-L-homocysteine (R07481, EC 2.1.1.41). Catalysed by sterol 24-C-methyltransferase: GUITHDRAFT_63072.
* Cycloeucalenol <=> Obtusifoliol (R03775, EC 5.5.1.9). Catalysed by cycloeucalenol cycloisomerase: GUITHDRAFT_85507.
* Obtusifoliol <=> 4alpha-Methyl-5alpha-ergosta-8,14,24(28)-trien-3beta-ol. Obtusifoliol + 3 [Reduced NADPH---hemoprotein reductase] + 3 Oxygen <=> 4alpha-Methyl-5alpha-ergosta-8,14,24(28)-trien-3beta-ol + Formate + 3 [Oxidized NADPH---hemoprotein reductase] + 4 H2O (R05731, EC 1.14.14.154). Catalysed by sterol 14alpha-demethylase: GUITHDRAFT_114338.
* Delta7-Avenasterol <=> 5-Dehydroavenasterol. Delta7-Avenasterol + 2 Ferrocytochrome b5 + Oxygen + 2 H+ <=> 5-Dehydroavenasterol + 2 Ferricytochrome b5 + 2 H2O (R07486, EC 1.14.19.20). Catalysed by Delta7-sterol 5-desaturase: GUITHDRAFT_65403.
* 5-Dehydroavenasterol <=> Isofucosterol (R07487, EC 1.3.1.21). Catalysed by 7-dehydrocholesterol reductase: GUITHDRAFT_79561.
* Episterol <=> 5-Dehydroepisterol. Episterol + 2 Ferrocytochrome b5 + Oxygen + 2 H+ <=> 5-Dehydroepisterol + 2 Ferricytochrome b5 + 2 H2O (R07491, EC 1.14.19.20). Catalysed by Delta7-sterol 5-desaturase: GUITHDRAFT_65403.
* 5-Dehydroepisterol <=> 24-Methylenecholesterol (R07492, EC 1.3.1.21). Catalysed by 7-dehydrocholesterol reductase: GUITHDRAFT_79561.
* Propanoyl-CoA <=> (S)-Methylmalonyl-CoA. ATP + Propanoyl-CoA + HCO3- <=> ADP + Orthophosphate + (S)-Methylmalonyl-CoA (R01859, EC 6.4.1.3). Catalysed by propionyl-CoA carboxylase beta subunit: GUITHDRAFT_149782.
* (R)-Methylmalonyl-CoA <=> Succinyl-CoA (R00833, EC 5.4.99.2). Catalysed by methylmalonyl-CoA mutase: GUITHDRAFT_159175.
* trans,trans-Farnesyl diphosphate <=> Presqualene diphosphate. 2 trans,trans-Farnesyl diphosphate <=> Diphosphate + Presqualene diphosphate (R00702, EC 2.5.1.21). Catalysed by farnesyl-diphosphate farnesyltransferase: GUITHDRAFT_92939.
* Presqualene diphosphate <=> Squalene. Presqualene diphosphate + NADPH + H+ <=> Diphosphate + Squalene + NADP+ (R02872, EC 2.5.1.21). Catalysed by farnesyl-diphosphate farnesyltransferase: GUITHDRAFT_92939.
* Lanosterol <=> 4,4-Dimethyl-5alpha-cholesta-8,14,24-trien-3beta-ol. Lanosterol + 3 [Reduced NADPH---hemoprotein reductase] + 3 Oxygen <=> 4,4-Dimethyl-5alpha-cholesta-8,14,24-trien-3beta-ol + Formate + 3 [Oxidized NADPH---hemoprotein reductase] + 4 H2O (R05640, EC 1.14.14.154). Catalysed by sterol 14alpha-demethylase: GUITHDRAFT_114338.
* Zymosterol <=> Fecosterol. S-Adenosyl-L-methionine + Zymosterol <=> S-Adenosyl-L-homocysteine + Fecosterol (R04427, EC 2.1.1.41). Catalysed by sterol 24-C-methyltransferase: GUITHDRAFT_63072.
* Fecosterol <=> Episterol (R07497). Catalysed by C-8 sterol isomerase: GUITHDRAFT_91839.
* Succinate semialdehyde <=> 4-Hydroxybutanoic acid. 4-Hydroxybutanoic acid + NADP+ <=> Succinate semialdehyde + H+ + NADPH (R09281, EC 1.1.1.-). Catalysed by glyoxylate/succinic semialdehyde reductase: GUITHDRAFT_157458, GUITHDRAFT_67772.
* Lathosterol <=> 7-Dehydrocholesterol. Lathosterol + 2 Ferrocytochrome b5 + Oxygen + 2 H+ <=> 7-Dehydrocholesterol + 2 Ferricytochrome b5 + 2 H2O (R07215, EC 1.14.19.20). Catalysed by Delta7-sterol 5-desaturase: GUITHDRAFT_65403.
* 7-Dehydrocholesterol <=> Cholesterol. Cholesterol + NAD+ <=> 7-Dehydrocholesterol + NADH + H+ (R01451, EC 1.3.1.21). Catalysed by 7-dehydrocholesterol reductase: GUITHDRAFT_79561.
* 7-Dehydrocholesterol <=> Cholesterol. Cholesterol + NADP+ <=> 7-Dehydrocholesterol + NADPH + H+ (R01456, EC 1.3.1.21). Catalysed by 7-dehydrocholesterol reductase: GUITHDRAFT_79561.
* OPC8-CoA <=> trans-2-Enoyl-OPC8-CoA. OPC8-CoA + FAD <=> trans-2-Enoyl-OPC8-CoA + FADH2 (R07888, EC 1.3.3.6). Catalysed by acyl-CoA oxidase: GUITHDRAFT_147553.
* OPC6-CoA <=> trans-2-Enoyl-OPC6-CoA. OPC6-CoA + FAD <=> trans-2-Enoyl-OPC6-CoA + FADH2 (R07892, EC 1.3.3.6). Catalysed by acyl-CoA oxidase: GUITHDRAFT_147553.
* OPC4-CoA <=> trans-2-Enoyl-OPC4-CoA. OPC4-CoA + FAD <=> trans-2-Enoyl-OPC4-CoA + FADH2 (R07896, EC 1.3.3.6). Catalysed by acyl-CoA oxidase: GUITHDRAFT_147553.
* 2-Oxoglutarate <=> L-Glutamate. L-Glutamate + NADP+ + H2O <=> 2-Oxoglutarate + Ammonia + NADPH + H+ (R00248, EC 1.4.1.3). Catalysed by glutamate dehydrogenase (NAD(P)+): GUITHDRAFT_156771.
* Geranylgeranyl diphosphate <=> Prephytoene diphosphate. 2 Geranylgeranyl diphosphate <=> Diphosphate + Prephytoene diphosphate (R02065, EC 2.5.1.32). Catalysed by 15-cis-phytoene synthase: GUITHDRAFT_75674, GUITHDRAFT_88803.
* Prephytoene diphosphate <=> 15-cis-Phytoene. Prephytoene diphosphate <=> Diphosphate + 15-cis-Phytoene (R04218, EC 2.5.1.32). Catalysed by 15-cis-phytoene synthase: GUITHDRAFT_75674, GUITHDRAFT_88803.
* D-Fructose 6-phosphate <=> D-Fructose 1,6-bisphosphate. ATP + D-Fructose 6-phosphate <=> ADP + D-Fructose 1,6-bisphosphate (R00756, EC 2.7.1.11). Catalysed by 6-phosphofructokinase 1: GUITHDRAFT_100526, GUITHDRAFT_163159, GUITHDRAFT_84956.
* Chorismate <=> Isochorismate (R01717, EC 5.4.4.2). Catalysed by menaquinone-specific isochorismate synthase: GUITHDRAFT_72190.
* D-Glycerate <=> 2-Phospho-D-glycerate. D-Glycerate + ATP <=> 2-Phospho-D-glycerate + ADP (R08572, EC 2.7.1.165). Catalysed by glycerate 2-kinase: GUITHDRAFT_138485.
* 4-Hydroxybenzoate + all-trans-Polyprenyl diphosphate <=> 4-Hydroxy-3-polyprenylbenzoate. all-trans-Polyprenyl diphosphate + 4-Hydroxybenzoate <=> 4-Hydroxy-3-polyprenylbenzoate + Diphosphate (R05000, EC 2.5.1.39). Catalysed by 4-hydroxybenzoate polyprenyltransferase: GUITHDRAFT_158409.
* 2-Methoxy-6-all-trans-polyprenyl-1,4-benzoquinol <=> 5-Methoxy-2-methyl-3-(all-trans-polyprenyl)benzene-1,4-diol. S-Adenosyl-L-methionine + 2-Methoxy-6-all-trans-polyprenyl-1,4-benzoquinol <=> S-Adenosyl-L-homocysteine + 5-Methoxy-2-methyl-3-(all-trans-polyprenyl)benzene-1,4-diol (R09737, EC 2.1.1.201). Catalysed by 2-methoxy-6-polyprenyl-1,4-benzoquinol methylase: GUITHDRAFT_160012.
* meso-2,6-Diaminoheptanedioate <=> L-Lysine. meso-2,6-Diaminoheptanedioate <=> L-Lysine + CO2 (R00451, EC 4.1.1.20). Catalysed by diaminopimelate decarboxylase: GUITHDRAFT_87175.
* Cob(II)yrinate a,c diamide <=> Adenosyl cobyrinate a,c diamide. 2 ATP + 2 Cob(II)yrinate a,c diamide + [Reduced NADPH---hemoprotein reductase] <=> 2 Triphosphate + 2 Adenosyl cobyrinate a,c diamide + [Oxidized NADPH---hemoprotein reductase] (R12184, EC 2.5.1.17). Catalysed by cob(I)alamin adenosyltransferase: GUITHDRAFT_159882.
* (GlcNAc)3 (Man)3 (Asn)1 <=> (GlcNAc)4 (Man)3 (Asn)1. UDP-N-acetyl-D-glucosamine + G00014 <=> UDP + G00015 (R05985, EC 2.4.1.143). Catalysed by alpha-1,6-mannosyl-glycoprotein beta-1,2-N-acetylglucosaminyltransferase: GUITHDRAFT_109364.
* (GlcNAc)4 (Man)3 (Asn)1 <=> (GlcNAc)5 (Man)3 (Asn)1. UDP-N-acetyl-D-glucosamine + G00015 <=> UDP + G00019 (R05986, EC 2.4.1.144). Catalysed by beta-1,4-mannosyl-glycoprotein beta-1,4-N-acetylglucosaminyltransferase: GUITHDRAFT_107452, GUITHDRAFT_107951, GUITHDRAFT_114812.
* (GlcNAc)4 (Man)3 (Asn)1 <=> Core fucose. GDP-L-fucose + G00015 <=> GDP + Core fucose (R05988, EC 2.4.1.68). Catalysed by glycoprotein 6-alpha-L-fucosyltransferase: GUITHDRAFT_120848, GUITHDRAFT_139577, GUITHDRAFT_148912.
* Heparan sulfate <=> (GlcA)2 (GlcN)1 (GlcNAc)1 (LIdoA)1 (S)4. Heparan sulfate + H2O <=> Heparan sulfate + G13034 (R07811, EC 3.2.1.166). Catalysed by heparanase: GUITHDRAFT_142083.
* (GlcA)2 (GlcNAc)2 (S)2 <=> (GlcA)2 (GlcNAc)1 (S)2. G13038 + H2O <=> G13039 + N-Acetyl-D-glucosamine (R07816, EC 3.2.1.50). Catalysed by alpha-N-acetylglucosaminidase: GUITHDRAFT_51145.
* 5-Carboxy-2-pentenoyl-CoA <=> (3S)-3-Hydroxyadipyl-CoA. 5-Carboxy-2-pentenoyl-CoA + H2O <=> (3S)-3-Hydroxyadipyl-CoA (R06942, EC 4.2.1.17). Catalysed by enoyl-CoA hydratase / long-chain 3-hydroxyacyl-CoA dehydrogenase: GUITHDRAFT_121132.
* (2S,3R)-3-Hydroxybutane-1,2,3-tricarboxylate <=> Succinate. (2S,3R)-3-Hydroxybutane-1,2,3-tricarboxylate <=> Pyruvate + Succinate (R00409, EC 4.1.3.30). Catalysed by isocitrate/methylisocitrate lyase: GUITHDRAFT_96465.
* 3-Methoxy-4-hydroxy-5-polyprenylbenzoate <=> 2-Polyprenyl-6-methoxyphenol. 3-Methoxy-4-hydroxy-5-polyprenylbenzoate <=> 2-Polyprenyl-6-methoxyphenol + CO2 (R08772, EC 4.1.1.130). Catalysed by 4-hydroxy-3-methoxy-5-polyprenylbenzoate decarboxylase: GUITHDRAFT_114359.
* (6Z,9Z,12Z,15Z,18Z,21Z)-Tetracosahexaenoyl-CoA => (2E,6Z,9Z,12Z,15Z,18Z,21Z)-Tetracosaheptaenoyl-CoA. (6Z,9Z,12Z,15Z,18Z,21Z)-Tetracosahexaenoyl-CoA + Oxygen <=> (2E,6Z,9Z,12Z,15Z,18Z,21Z)-Tetracosaheptaenoyl-CoA + Hydrogen peroxide (R07934, EC 1.3.3.6). Catalysed by acyl-CoA oxidase: GUITHDRAFT_147553.
* (6Z,9Z,12Z,15Z,18Z)-Tetracosapentaenoyl-CoA => (2E,6Z,9Z,12Z,15Z,18Z)-Tetracosahexaenoyl-CoA. (6Z,9Z,12Z,15Z,18Z)-Tetracosapentaenoyl-CoA + Oxygen <=> (2E,6Z,9Z,12Z,15Z,18Z)-Tetracosahexaenoyl-CoA + Hydrogen peroxide (R07950, EC 1.3.3.6). Catalysed by acyl-CoA oxidase: GUITHDRAFT_147553.
* N-Acetyl-L-citrulline <=> L-Citrulline. N-Acetyl-L-citrulline + H2O <=> Acetate + L-Citrulline (R09107, EC 3.5.1.16). Catalysed by acetylornithine deacetylase: GUITHDRAFT_92346.
* 2,3,4,5-Tetrahydrodipicolinate <=> LL-2,6-Diaminoheptanedioate. LL-2,6-Diaminoheptanedioate + 2-Oxoglutarate <=> 2,3,4,5-Tetrahydrodipicolinate + L-Glutamate + H2O (R07613, EC 2.6.1.83). Catalysed by LL-diaminopimelate aminotransferase: GUITHDRAFT_152780.
* Acetate <=> Acetyl-CoA. ATP + Acetate + CoA <=> AMP + Diphosphate + Acetyl-CoA (R00235, EC 6.2.1.1). Catalysed by acetyl-CoA synthetase: GUITHDRAFT_116204, GUITHDRAFT_157624.
* L-Gulono-1,4-lactone <=> L-xylo-Hexulonolactone. L-Gulono-1,4-lactone + Oxygen <=> L-xylo-Hexulonolactone + Hydrogen peroxide (R03184, EC 1.1.3.8). Catalysed by L-gulonolactone oxidase: GUITHDRAFT_122678.
* 5,10-Methylenetetrahydrofolate <=> 5-Methyltetrahydrofolate. 5-Methyltetrahydrofolate + NAD+ <=> 5,10-Methylenetetrahydrofolate + NADH + H+ (R07168, EC 1.5.1.54). Catalysed by methylenetetrahydrofolate reductase (NADH): GUITHDRAFT_51215, GUITHDRAFT_96413.
* 2-Oxo-3-hydroxy-4-phosphobutanoate <=> O-Phospho-4-hydroxy-L-threonine. O-Phospho-4-hydroxy-L-threonine + 2-Oxoglutarate <=> 2-Oxo-3-hydroxy-4-phosphobutanoate + L-Glutamate (R05085, EC 2.6.1.52). Catalysed by phosphoserine aminotransferase: GUITHDRAFT_150452.
* Pyridoxine phosphate <=> Pyridoxal phosphate. Pyridoxine phosphate + Oxygen <=> Hydrogen peroxide + Pyridoxal phosphate (R00278, EC 1.4.3.5). Catalysed by pyridoxamine 5'-phosphate oxidase: GUITHDRAFT_72279.
* D-Glyceraldehyde 3-phosphate <=> 3-Phospho-D-glycerate. D-Glyceraldehyde 3-phosphate + NADP+ + H2O <=> 3-Phospho-D-glycerate + NADPH + H+ (R01058, EC 1.2.1.9). Catalysed by glyceraldehyde-3-phosphate dehydrogenase (NADP+): GUITHDRAFT_137442.
* 2-trans,6-trans-Farnesal <=> Farnesoic acid. 2-trans,6-trans-Farnesal + NAD+ + H2O <=> Farnesoic acid + NADH + H+ (R08146, EC 1.2.1.3). Catalysed by aldehyde dehydrogenase (NAD+): GUITHDRAFT_108704, GUITHDRAFT_64806, GUITHDRAFT_68828, GUITHDRAFT_87589.
* Isocitrate <=> Glyoxylate. Isocitrate <=> Succinate + Glyoxylate (R00479, EC 4.1.3.1). Catalysed by isocitrate/methylisocitrate lyase: GUITHDRAFT_96465.
* ADP-glucose <=> Amylose. ADP-glucose + Amylose <=> ADP + Amylose (R02421, EC 2.4.1.21). Catalysed by starch synthase: GUITHDRAFT_149615, GUITHDRAFT_159665, GUITHDRAFT_165414, GUITHDRAFT_73067, GUITHDRAFT_78834.
* L-Threonine <=> 2-Oxobutanoate. L-Threonine <=> 2-Oxobutanoate + Ammonia (R00996, EC 4.3.1.19). Catalysed by threonine dehydratase: GUITHDRAFT_157602, GUITHDRAFT_86078.
* Chorismate <=> Anthranilate. Chorismate + Ammonia <=> Anthranilate + Pyruvate + H2O (R00985, EC 4.1.3.27). Catalysed by anthranilate synthase component II: GUITHDRAFT_69099.
* Chorismate <=> Anthranilate. Chorismate + L-Glutamine <=> Anthranilate + Pyruvate + L-Glutamate (R00986, EC 4.1.3.27). Catalysed by anthranilate synthase component II: GUITHDRAFT_69099.
* Anthranilate <=> N-(5-Phospho-D-ribosyl)anthranilate. N-(5-Phospho-D-ribosyl)anthranilate + Diphosphate <=> Anthranilate + 5-Phospho-alpha-D-ribose 1-diphosphate (R01073, EC 2.4.2.18). Catalysed by anthranilate phosphoribosyltransferase: GUITHDRAFT_80385.
* 1-(2-Carboxyphenylamino)-1-deoxy-D-ribulose 5-phosphate <=> Indoleglycerol phosphate. 1-(2-Carboxyphenylamino)-1-deoxy-D-ribulose 5-phosphate <=> Indoleglycerol phosphate + CO2 + H2O (R03508, EC 4.1.1.48). Catalysed by indole-3-glycerol phosphate synthase: GUITHDRAFT_138558.
* Indoleglycerol phosphate <=> L-Tryptophan. L-Serine + Indoleglycerol phosphate <=> L-Tryptophan + D-Glyceraldehyde 3-phosphate + H2O (R02722, EC 4.2.1.20). Catalysed by tryptophan synthase: GUITHDRAFT_159960.
* (2R)-3-Sulfolactate <=> 3-Sulfopyruvate. (2R)-3-Sulfolactate + NAD+ <=> 3-Sulfopyruvate + NADH + H+ (R07136, EC 1.1.1.37). Catalysed by malate dehydrogenase: GUITHDRAFT_163842, GUITHDRAFT_64327; malate dehydrogenase: GUITHDRAFT_154188.
* N-Acetylornithine <=> L-Ornithine. N-Acetylornithine + H2O <=> Acetate + L-Ornithine (R00669, EC 3.5.1.16). Catalysed by acetylornithine deacetylase: GUITHDRAFT_92346.
* O-Phospho-L-homoserine <=> L-Threonine. O-Phospho-L-homoserine + H2O <=> L-Threonine + Orthophosphate (R01466, EC 4.2.3.1). Catalysed by threonine synthase: GUITHDRAFT_107221.
* UDP-glucose <=> Amylose. UDP-glucose + Amylose <=> UDP + Amylose (R00292, EC 2.4.1.11, 2.4.1.242). Catalysed by glycogenin: GUITHDRAFT_112607, GUITHDRAFT_139078, GUITHDRAFT_48194, GUITHDRAFT_65972.
* L-Serine <=> Pyruvate. L-Serine <=> Pyruvate + Ammonia (R00220, EC 4.3.1.19). Catalysed by threonine dehydratase: GUITHDRAFT_157602, GUITHDRAFT_86078.
* 3-Aminopropanal <=> beta-Alanine. 3-Aminopropanal + NAD+ + H2O <=> beta-Alanine + NADH + H+ (R00904, EC 1.2.1.3). Catalysed by aldehyde dehydrogenase (NAD+): GUITHDRAFT_108704, GUITHDRAFT_64806, GUITHDRAFT_68828, GUITHDRAFT_87589.
* 8-Amino-7-(carboxyamino)nonanoate <=> Dethiobiotin. 8-Amino-7-(carboxyamino)nonanoate + ATP <=> Dethiobiotin + ADP + Orthophosphate (R12934, EC 6.3.3.3). Catalysed by bifunctional dethiobiotin synthetase / spermidine---8-amino-7-oxononanoate transaminase: GUITHDRAFT_161318.
* S-(Hercyn-2-yl)-L-cysteine S-oxide <=> Ergothioneine. S-(Hercyn-2-yl)-L-cysteine S-oxide + Reduced acceptor <=> Ergothioneine + Pyruvate + Ammonia + Acceptor (R11023, EC 4.4.1.36). Catalysed by hercynylcysteine S-oxide lyase: GUITHDRAFT_162917.
* N-Acetyl-alpha-D-galactosamine 1-phosphate <=> UDP-N-acetyl-D-galactosamine. UTP + N-Acetyl-alpha-D-galactosamine 1-phosphate <=> Diphosphate + UDP-N-acetyl-D-galactosamine (R10183, EC 2.7.7.83). Catalysed by UDP-N-acetylglucosamine/UDP-N-acetylgalactosamine diphosphorylase: GUITHDRAFT_94197.
* Testosterone <=> Dihydrotestosterone. Dihydrotestosterone + NADP+ <=> Testosterone + NADPH + H+ (R02497, EC 1.3.1.22). Catalysed by 3-oxo-5-alpha-steroid 4-dehydrogenase 3 / polyprenol reductase: GUITHDRAFT_163089.
* S-Adenosyl-L-homocysteine <=> L-Homocysteine. S-Adenosyl-L-homocysteine + H2O <=> Adenosine + L-Homocysteine (R00192, EC 3.13.2.1). Catalysed by adenosylhomocysteinase: GUITHDRAFT_110013.
* N4-Acetylaminobutanal <=> 4-Acetamidobutanoate. N4-Acetylaminobutanal + NAD+ + H2O <=> 4-Acetamidobutanoate + NADH + H+ (R05050, EC 1.2.1.3). Catalysed by aldehyde dehydrogenase (NAD+): GUITHDRAFT_108704, GUITHDRAFT_64806, GUITHDRAFT_68828, GUITHDRAFT_87589.
* D-Glucosamine 6-phosphate <=> N-Acetyl-D-glucosamine 6-phosphate. Acetyl-CoA + D-Glucosamine 6-phosphate <=> CoA + N-Acetyl-D-glucosamine 6-phosphate (R02058, EC 2.3.1.4). Catalysed by glucosamine-phosphate N-acetyltransferase: GUITHDRAFT_89759.
* 2,5-Dioxopentanoate <=> 2-Oxoglutarate. 2,5-Dioxopentanoate + NADP+ + H2O <=> 2-Oxoglutarate + NADPH + H+ (R00264, EC 1.2.1.3). Catalysed by aldehyde dehydrogenase (NAD+): GUITHDRAFT_108704, GUITHDRAFT_64806, GUITHDRAFT_68828, GUITHDRAFT_87589.
* Chorismate <=> Prephenate (R01715, EC 5.4.99.5). Catalysed by chorismate mutase: GUITHDRAFT_84151.
* Phenylpyruvate <=> L-Phenylalanine. L-Phenylalanine + 2-Oxoglutarate <=> Phenylpyruvate + L-Glutamate (R00694, EC 2.6.1.1, 2.6.1.9). Catalysed by aspartate aminotransferase, chloroplastic: GUITHDRAFT_83779; histidinol-phosphate aminotransferase: GUITHDRAFT_151027; aspartate aminotransferase, cytoplasmic: GUITHDRAFT_158574, GUITHDRAFT_64004; aspartate aminotransferase, mitochondrial: GUITHDRAFT_97799.
* 4-Aminobutanoate <=> Succinate semialdehyde. 4-Aminobutanoate + Pyruvate <=> Succinate semialdehyde + L-Alanine (R10178, EC 2.6.1.96). Catalysed by 4-aminobutyrate---pyruvate transaminase: GUITHDRAFT_164445.
* (Gal)2 (GlcA)1 (Xyl)1 (Ser)1 <=> (Gal)2 (GlcA)1 (GlcNAc)1 (Xyl)1 (Ser)1. UDP-N-acetyl-D-glucosamine + G00157 <=> UDP + G00162 (R05930, EC 2.4.1.223). Catalysed by alpha-1,4-N-acetylglucosaminyltransferase EXTL3: GUITHDRAFT_143314.
* (Gal)2 (GlcA)2 (GlcNAc)1 (Xyl)1 (Ser)1 <=> (Gal)2 (GlcA)2 (GlcNAc)2 (Xyl)1 (Ser)1. UDP-N-acetyl-D-glucosamine + G00163 <=> UDP + G00164 (R05936, EC 2.4.1.224). Catalysed by alpha-1,4-N-acetylglucosaminyltransferase EXTL3: GUITHDRAFT_143314.
* Choline <=> Choline phosphate. ATP + Choline <=> ADP + Choline phosphate (R01021, EC 2.7.1.32). Catalysed by choline/ethanolamine kinase: GUITHDRAFT_162982.
* Phosphatidyl-N-methylethanolamine <=> Phosphatidyl-N-dimethylethanolamine. S-Adenosyl-L-methionine + Phosphatidyl-N-methylethanolamine <=> S-Adenosyl-L-homocysteine + Phosphatidyl-N-dimethylethanolamine (R03424, EC 2.1.1.71). Catalysed by phosphatidyl-N-methylethanolamine N-methyltransferase: GUITHDRAFT_105376.
* Phosphatidyl-N-dimethylethanolamine <=> Phosphatidylcholine. S-Adenosyl-L-methionine + Phosphatidyl-N-dimethylethanolamine <=> S-Adenosyl-L-homocysteine + Phosphatidylcholine (R01320, EC 2.1.1.71). Catalysed by phosphatidyl-N-methylethanolamine N-methyltransferase: GUITHDRAFT_105376.
* Phosphatidate <=> CDP-diacylglycerol. CTP + Phosphatidate <=> Diphosphate + CDP-diacylglycerol (R01799, EC 2.7.7.41). Catalysed by phosphatidate cytidylyltransferase: GUITHDRAFT_70608, GUITHDRAFT_78510.
* L-Glutamate 5-semialdehyde <=> L-Glutamate. L-Glutamate 5-semialdehyde + NADP+ + H2O <=> L-Glutamate + NADPH + H+ (R13148, EC 1.2.1.88). Catalysed by 1-pyrroline-5-carboxylate dehydrogenase: GUITHDRAFT_94019.
* UDP-glucuronate <=> UDP-D-xylose. UDP-glucuronate <=> UDP-D-xylose + CO2 (R01384, EC 4.1.1.35). Catalysed by UDP-glucuronate decarboxylase: GUITHDRAFT_90059.
* D-Glucuronate 1-phosphate <=> UDP-glucuronate. UTP + D-Glucuronate 1-phosphate <=> Diphosphate + UDP-glucuronate (R01381, EC 2.7.7.64). Catalysed by UDP-sugar pyrophosphorylase: GUITHDRAFT_115181, GUITHDRAFT_157482, GUITHDRAFT_159419.
* D-Mannose <=> D-Mannose 6-phosphate. ATP + D-Mannose <=> ADP + D-Mannose 6-phosphate (R01326, EC 2.7.1.1). Catalysed by hexokinase: GUITHDRAFT_116430.
* Betaine aldehyde <=> Betaine. Betaine aldehyde + NAD+ + H2O <=> Betaine + NADH + 2 H+ (R02565, EC 1.2.1.8). Catalysed by betaine-aldehyde dehydrogenase: GUITHDRAFT_117911.
* Betaine aldehyde <=> Betaine. Betaine aldehyde + NADP+ + H2O <=> Betaine + NADPH + 2 H+ (R02566, EC 1.2.1.8). Catalysed by betaine-aldehyde dehydrogenase: GUITHDRAFT_117911.
* Nitrite <=> Ammonia. Ammonia + 2 H2O + 6 Oxidized ferredoxin <=> Nitrite + 6 Reduced ferredoxin + 6 H+ (R00790, EC 1.7.7.1). Catalysed by ferredoxin-nitrite reductase: GUITHDRAFT_81582.
* beta-L-Arabinose 1-phosphate <=> UDP-L-arabinose. UTP + beta-L-Arabinose 1-phosphate <=> Diphosphate + UDP-L-arabinose (R03077, EC 2.7.7.64). Catalysed by UDP-sugar pyrophosphorylase: GUITHDRAFT_115181, GUITHDRAFT_157482, GUITHDRAFT_159419.
* Hexadecanoic acid <=> Palmitoyl-CoA. ATP + Hexadecanoic acid + CoA <=> AMP + Palmitoyl-CoA + Diphosphate (R01280, EC 6.2.1.3). Catalysed by long-chain-fatty-acid---CoA ligase: GUITHDRAFT_121866, GUITHDRAFT_143034, GUITHDRAFT_154544, GUITHDRAFT_160181, GUITHDRAFT_160186, GUITHDRAFT_53017, GUITHDRAFT_98179.
* Ubiquinone + NADH + H+ => Ubiquinol + NAD+. Ubiquinone + NADH + H+ + 4 H+ <=> Ubiquinol + NAD+ + 4 H+ (R11945, EC 7.1.1.2). Catalysed by NADH dehydrogenase (ubiquinone) flavoprotein 1: GUITHDRAFT_198396; NADH dehydrogenase (ubiquinone) flavoprotein 2: GUITHDRAFT_151242.
* Ubiquinone + Succinate <=> Ubiquinol + Fumarate (R13223, EC 1.3.5.1). Catalysed by succinate dehydrogenase (ubiquinone) flavoprotein subunit: GUITHDRAFT_159138; succinate dehydrogenase (ubiquinone) iron-sulfur subunit: GUITHDRAFT_159012.
* D-Ribose 5-phosphate <=> 5-Phospho-alpha-D-ribose 1-diphosphate. ATP + D-Ribose 5-phosphate <=> AMP + 5-Phospho-alpha-D-ribose 1-diphosphate (R01049, EC 2.7.6.1). Catalysed by ribose-phosphate pyrophosphokinase: GUITHDRAFT_148758, GUITHDRAFT_159143, GUITHDRAFT_165803.
* (Glc)3 (GlcNAc)2 (Man)9 (PP-Dol)1 + Protein asparagine <=> Dolichyl diphosphate + (Glc)3 (GlcNAc)2 (Man)9 (Asn)1. Protein asparagine + G00008 <=> Dolichyl diphosphate + G00009 (R05976, EC 2.4.99.18). Catalysed by dolichyl-diphosphooligosaccharide---protein glycosyltransferase: GUITHDRAFT_118589, GUITHDRAFT_62986, GUITHDRAFT_78856.
* ADP + Orthophosphate <=> ATP + H2O. ATP + H2O <=> ADP + Orthophosphate (R00086, EC 3.6.1.15). Catalysed by nucleoside-triphosphatase: GUITHDRAFT_66044.
* Plastoquinol + Oxidized plastocyanin => Plastoquinone + Reduced plastocyanin. Plastoquinol + 2 Oxidized plastocyanin + 2 H+ <=> Plastoquinone + 2 Reduced plastocyanin + 4 H+ (R03817, EC 7.1.1.6). Catalysed by cytochrome b6-f complex iron-sulfur subunit: PetC (GUITHDRAFT_183242).
* D-Ribose 5-phosphate + D-Glyceraldehyde 3-phosphate + L-Glutamine <=> Pyridoxal phosphate. D-Ribose 5-phosphate + D-Glyceraldehyde 3-phosphate + L-Glutamine <=> Pyridoxal phosphate + L-Glutamate + 3 H2O + Orthophosphate (R10089, EC 4.3.3.6). Catalysed by pyridoxal 5'-phosphate synthase pdxS subunit: GUITHDRAFT_159450; pyridoxal 5'-phosphate synthase pdxT subunit: GUITHDRAFT_152484.
* 2-Oxoadipate <=> Glutaryl-CoA. 2-Oxoadipate + CoA + NAD+ <=> Glutaryl-CoA + CO2 + NADH + H+ (R01933, EC 1.2.1.-). Catalysed by dihydrolipoyl dehydrogenase: GUITHDRAFT_114865, GUITHDRAFT_153631, GUITHDRAFT_158568; 2-oxoglutarate dehydrogenase E2 component (dihydrolipoamide succinyltransferase): GUITHDRAFT_159223.
* Malonyl-[acyl-carrier protein] + Hexadecanoyl-[acp] <=> 3-Oxostearoyl-[acp]. Hexadecanoyl-[acp] + Malonyl-[acyl-carrier protein] <=> 3-Oxostearoyl-[acp] + Acyl-carrier protein + CO2 (R07762, EC 2.3.1.179, 2.3.1.199). Catalysed by 3-oxoacyl-[acyl-carrier-protein] synthase II: GUITHDRAFT_107007, GUITHDRAFT_119780, GUITHDRAFT_62997; elongation of very long chain fatty acids protein 6: GUITHDRAFT_102853; fatty acid elongase 3: GUITHDRAFT_66090.
* 3-Oxostearoyl-[acp] <=> (3R)-3-Hydroxyoctadecanoyl-[acyl-carrier protein]. 3-Oxostearoyl-[acp] + NADPH + H+ <=> (3R)-3-Hydroxyoctadecanoyl-[acyl-carrier protein] + NADP+ (R07763, EC 1.1.1.100). Catalysed by 3-oxoacyl-[acyl-carrier protein] reductase: GUITHDRAFT_65721.
* (3R)-3-Hydroxyoctadecanoyl-[acyl-carrier protein] <=> (2E)-Octadecenoyl-[acp]. (3R)-3-Hydroxyoctadecanoyl-[acyl-carrier protein] <=> (2E)-Octadecenoyl-[acp] + H2O (R07764, EC 2.3.1.-, 4.2.1.-). Catalysed by 3-hydroxyacyl-[acyl-carrier-protein] dehydratase: GUITHDRAFT_76290.
* (2E)-Octadecenoyl-[acp] <=> Octadecanoyl-[acyl-carrier protein]. (2E)-Octadecenoyl-[acp] + NADH + H+ <=> Octadecanoyl-[acyl-carrier protein] + NAD+ (R07765, EC 1.3.1.9). Catalysed by enoyl-[acyl-carrier protein] reductase I: GUITHDRAFT_159245, GUITHDRAFT_89799.
* Octanoic acid <=> [Lipoyl-carrier protein E2]-N6-octanoyl-L-lysine. ATP + Octanoic acid + Lipoyl-carrier protein E2 <=> [Lipoyl-carrier protein E2]-N6-octanoyl-L-lysine + AMP + Diphosphate (R12429, EC 6.3.1.20). Catalysed by lipoate---protein ligase: GUITHDRAFT_101692.
* Hexadecanoic acid <=> Palmitoyl-CoA. Palmitoyl-CoA + H2O <=> CoA + Hexadecanoic acid (R01274, EC 3.1.2.22). Catalysed by palmitoyl-protein thioesterase: GUITHDRAFT_134991, GUITHDRAFT_137101.
* Palmitoyl-CoA + Retinol <=> CoA + Retinyl palmitate (R02367, EC 2.3.1.76). Catalysed by diacylglycerol O-acyltransferase 1: GUITHDRAFT_113937.
* Retinol <=> Retinal. Retinol + NAD+ <=> Retinal + NADH + H+ (R02124, EC 1.1.1.1). Catalysed by S-(hydroxymethyl)glutathione dehydrogenase / alcohol dehydrogenase: GUITHDRAFT_96450.
* Links Retinol and Retinyl ester. Acyl-CoA + Retinol <=> CoA + Retinyl ester (R02366, EC 2.3.1.76). Catalysed by diacylglycerol O-acyltransferase 1: GUITHDRAFT_113937.
* 11-cis-Retinol <=> 11-cis-Retinyl palmitate. Palmitoyl-CoA + 11-cis-Retinol <=> CoA + 11-cis-Retinyl palmitate (R08381, EC 2.3.1.76). Catalysed by diacylglycerol O-acyltransferase 1: GUITHDRAFT_113937.
* Retinol <=> Retinal. Retinol + NADP+ <=> Retinal + NADPH + H+ (R08379, EC 1.1.1.300, 1.1.1.-). Catalysed by dehydrogenase/reductase SDR family member 4: GUITHDRAFT_149798.
* CoA <=> Acyl-carrier protein. CoA + Apo-[acyl-carrier protein] <=> Adenosine 3',5'-bisphosphate + Acyl-carrier protein (R01625, EC 2.7.8.-). Catalysed by 4'-phosphopantetheinyl transferase: GUITHDRAFT_101197, GUITHDRAFT_103549.
* Malonyl-CoA <=> Very-long-chain 3-oxoacyl-CoA. Very-long-chain acyl-CoA + Malonyl-CoA <=> Very-long-chain 3-oxoacyl-CoA + CO2 + CoA (R10825, EC 2.3.1.199). Catalysed by elongation of very long chain fatty acids protein 6: GUITHDRAFT_102853; fatty acid elongase 3: GUITHDRAFT_66090; elongation of very long chain fatty acids protein 4: GUITHDRAFT_98336.
* Episterol <=> 5,7,24(28)-Ergostatrienol. Episterol + 2 Ferrocytochrome b5 + Oxygen + 2 H+ <=> 5,7,24(28)-Ergostatrienol + 2 Ferricytochrome b5 + 2 H2O (R07505). Catalysed by Delta7-sterol 5-desaturase: GUITHDRAFT_65403.
* Carnosine <=> beta-Alanyl-N(pi)-methyl-L-histidine. S-Adenosyl-L-methionine + Carnosine <=> S-Adenosyl-L-homocysteine + beta-Alanyl-N(pi)-methyl-L-histidine (R02144, EC 2.1.1.22). Catalysed by carnosine N-methyltransferase: GUITHDRAFT_112257, GUITHDRAFT_159108, GUITHDRAFT_86800.
* beta-Alanine <=> Carnosine. Carnosine + H2O <=> beta-Alanine + L-Histidine (R01166, EC 3.4.13.18). Catalysed by cytosolic nonspecific dipeptidase: GUITHDRAFT_84281.
* Propanoyl-CoA <=> 2-Methylacetoacetyl-CoA. Propanoyl-CoA + Acetyl-CoA <=> CoA + 2-Methylacetoacetyl-CoA (R00927, EC 2.3.1.16). Catalysed by acetyl-CoA acyltransferase: GUITHDRAFT_159886.
* Propanoyl-CoA <=> Enzyme N6-(S-propyldihydrolipoyl)lysine. Propanoyl-CoA + Enzyme N6-(dihydrolipoyl)lysine <=> CoA + Enzyme N6-(S-propyldihydrolipoyl)lysine (R10998, EC 2.3.1.168). Catalysed by 2-oxoisovalerate dehydrogenase E2 component (dihydrolipoyl transacylase): GUITHDRAFT_94276.
* L-Glutamate <=> L-Glutamine. L-Glutamine + H2O <=> L-Glutamate + Ammonia (R00256, EC 6.3.5.5). Catalysed by carbamoyl-phosphate synthase / aspartate carbamoyltransferase / dihydroorotase: GUITHDRAFT_160213.
* 2-Oxoglutaramate <=> 2-Oxoglutarate. 2-Oxoglutaramate + H2O <=> 2-Oxoglutarate + Ammonia (R00269, EC 3.5.1.3). Catalysed by omega-amidase: GUITHDRAFT_99169.
* L-Glutamate <=> (S)-1-Pyrroline-5-carboxylate. (S)-1-Pyrroline-5-carboxylate + NAD+ + 2 H2O <=> L-Glutamate + NADH + H+ (R00707, EC 1.2.1.88). Catalysed by 1-pyrroline-5-carboxylate dehydrogenase: GUITHDRAFT_94019.
* 2-Oxoglutarate <=> L-Glutamate. L-Glutamate + NAD+ + H2O <=> 2-Oxoglutarate + Ammonia + NADH + H+ (R00243, EC 1.4.1.3). Catalysed by glutamate dehydrogenase (NAD(P)+): GUITHDRAFT_156771.
* Glyoxylate <=> Glycolate. Glycolate + NADP+ <=> Glyoxylate + NADPH + H+ (R00465, EC 1.1.1.79). Catalysed by glyoxylate/hydroxypyruvate reductase: GUITHDRAFT_91234; glyoxylate/succinic semialdehyde reductase: GUITHDRAFT_157458, GUITHDRAFT_67772.
* (4R)-4-Hydroxy-2-oxoglutarate <=> L-erythro-4-Hydroxyglutamate. L-erythro-4-Hydroxyglutamate + 2-Oxoglutarate <=> (4R)-4-Hydroxy-2-oxoglutarate + L-Glutamate (R05052, EC 2.6.1.1). Catalysed by aspartate aminotransferase, chloroplastic: GUITHDRAFT_83779; aspartate aminotransferase, cytoplasmic: GUITHDRAFT_158574, GUITHDRAFT_64004; aspartate aminotransferase, mitochondrial: GUITHDRAFT_97799.
* L-erythro-4-Hydroxyglutamate <=> L-1-Pyrroline-3-hydroxy-5-carboxylate. L-1-Pyrroline-3-hydroxy-5-carboxylate + NAD+ + 2 H2O <=> L-erythro-4-Hydroxyglutamate + NADH + H+ (R04444, EC 1.2.1.88). Catalysed by 1-pyrroline-5-carboxylate dehydrogenase: GUITHDRAFT_94019.
* L-erythro-4-Hydroxyglutamate <=> L-1-Pyrroline-3-hydroxy-5-carboxylate. L-1-Pyrroline-3-hydroxy-5-carboxylate + NADP+ + 2 H2O <=> L-erythro-4-Hydroxyglutamate + NADPH + H+ (R04445, EC 1.2.1.88). Catalysed by 1-pyrroline-5-carboxylate dehydrogenase: GUITHDRAFT_94019.
* L-erythro-4-Hydroxyglutamate <=> L-4-Hydroxyglutamate semialdehyde. L-erythro-4-Hydroxyglutamate + NADH + H+ <=> L-4-Hydroxyglutamate semialdehyde + NAD+ + H2O (R05051, EC 1.2.1.88). Catalysed by 1-pyrroline-5-carboxylate dehydrogenase: GUITHDRAFT_94019.
* L-Serine + Glyoxylate <=> Glycine + Hydroxypyruvate. L-Serine + Pyruvate <=> Hydroxypyruvate + L-Alanine (R00585, EC 2.6.1.51). Catalysed by alanine-glyoxylate transaminase / serine-glyoxylate transaminase / serine-pyruvate transaminase: GUITHDRAFT_154135.
* Pyridoxine <=> Pyridoxine phosphate. ATP + Pyridoxine <=> ADP + Pyridoxine phosphate (R01909, EC 2.7.1.35). Catalysed by pyridoxine kinase: GUITHDRAFT_87533.
* Pyridoxine <=> Pyridoxine phosphate. Pyridoxine + Orthophosphate <=> Pyridoxine phosphate + H2O (R01911, EC 3.1.3.74). Catalysed by pyridoxal phosphate phosphatase PHOSPHO2: GUITHDRAFT_112622, GUITHDRAFT_150535.
* Glycine <=> L-Threonine. L-Threonine <=> Glycine + Acetaldehyde (R00751, EC 4.1.2.48). Catalysed by threonine aldolase: GUITHDRAFT_100686.
* Acetate <=> Acetyl adenylate. ATP + Acetate <=> Diphosphate + Acetyl adenylate (R00316, EC 6.2.1.1). Catalysed by acetyl-CoA synthetase: GUITHDRAFT_116204, GUITHDRAFT_157624.
* Acetyl adenylate <=> Acetyl-CoA. Acetyl adenylate + CoA <=> AMP + Acetyl-CoA (R00236, EC 6.2.1.1). Catalysed by acetyl-CoA synthetase: GUITHDRAFT_116204, GUITHDRAFT_157624.
